One subsystem of AGORA 1.03 Bacteroides fragilis 3_1_12, a genome-scale metabolic model of Bacteroides fragilis 3_1_12: 5 reactions and 30 genes.

reaction | equation | compartment | EC | gene rule | PMID
b-galactosidase | Water + Lactose => D-Galactose + D-glucose | cytosol | 3.2.1.108, 3.2.1.23 | 457424.5.peg.1745 or 457424.5.peg.1828 or 457424.5.peg.1834 or 457424.5.peg.2129 or (457424.5.peg.2291 and 457424.5.peg.2292) or 457424.5.peg.2579 or 457424.5.peg.2614 or 457424.5.peg.2618 or (457424.5.peg.2782 and 457424.5.peg.3435) or 457424.5.peg.328 or (457424.5.peg.3290 and 457424.5.peg.3291 and 457424.5.peg.3652 and 457424.5.peg.3653) or 457424.5.peg.395 or 457424.5.peg.398 or (457424.5.peg.4334 and 457424.5.peg.947) or 457424.5.peg.4521 or 457424.5.peg.545 or 457424.5.peg.864 | -
Galactokinase | ATP + D-Galactose => ADP + (2R,3R,4S,5R,6R)-3,4,5-trihydroxy-6-(hydroxymethyl)oxan-2-yl phosphate + proton | cytosol | - | 457424.5.peg.318 | -
Galactose-1-Phosphate Uridylyltransferase | (2R,3R,4S,5R,6R)-3,4,5-trihydroxy-6-(hydroxymethyl)oxan-2-yl phosphate + proton + UTP <=> Diphosphate + UDP-D-galactose(2-) | cytosol | 2.7.7.10, 2.7.7.64 | - | -
UDPglucose 4-Epimerase | UDPglucose <=> UDP-D-galactose(2-) | cytosol | 5.1.3.2 | 457424.5.peg.1527 or 457424.5.peg.1562 or 457424.5.peg.1994 or 457424.5.peg.219 or 457424.5.peg.3668 or 457424.5.peg.480 | -
UDPglucose-Hexose-1-Phosphate Uridylyltransferase | (2R,3R,4S,5R,6R)-3,4,5-trihydroxy-6-(hydroxymethyl)oxan-2-yl phosphate + UDPglucose <=> D-Glucose 1-phosphate + UDP-D-galactose(2-) | cytosol | 2.7.7.12 | - | -

Subsystem: Galactose metabolism